A KEGG organism pathway
Organism: Halobacteroides halobius (Prokaryotes > Bacteria > Clostridia > Halobacteroides)
Genes are placed on KEGG's reference pathway by orthology. The organism may not use every step.
Only part of this genome's gene assignments is listed here.

Reaction sequence 1
1) Sulfate => Adenylyl sulfate. ATP + Sulfate <=> Diphosphate + Adenylyl sulfate (R00529, EC 2.7.7.4). Catalysed by bifunctional enzyme CysN/CysC: Halha_2370; sulfate adenylyltransferase subunit 2: Halha_2375; sulfate adenylyltransferase: Halha_2339.
2) Adenylyl sulfate => 3'-Phosphoadenylyl sulfate. ATP + Adenylyl sulfate <=> ADP + 3'-Phosphoadenylyl sulfate (R00509, EC 2.7.1.25). Catalysed by adenylylsulfate kinase: Halha_2369; bifunctional enzyme CysN/CysC: Halha_2370.
3) 3'-Phosphoadenylyl sulfate => Sulfite. Thioredoxin + 3'-Phosphoadenylyl sulfate <=> Thioredoxin disulfide + Sulfite + Adenosine 3',5'-bisphosphate (R02021, EC 1.8.4.8). Catalysed by phosphoadenosine phosphosulfate reductase: Halha_2157.
4) Sulfite => Hydrogen sulfide. Hydrogen sulfide + 6 Oxidized ferredoxin + 3 H2O <=> Sulfite + 6 Reduced ferredoxin + 6 H+ (R00859, EC 1.8.7.1). Catalysed by sulfite reductase (ferredoxin): Halha_2341.

Further reactions
Adenylyl sulfate => Sulfite. AMP + Sulfite + FAD <=> Adenylyl sulfate + FADH2 (R08553, EC 1.8.99.2). Catalysed by adenylylsulfate reductase, subunit A: Halha_2338; adenylylsulfate reductase, subunit B: Halha_2337.
Hydrogen sulfide => L-Cysteine. O-Acetyl-L-serine + Hydrogen sulfide <=> L-Cysteine + Acetate (R00897, EC 2.5.1.47). Catalysed by cysteine synthase: Halha_2345.

This pathway is Sulfur cycle - Halobacteroides halobius.
KEGG pathway hhl01320
Class: Pathway map

Modules complete in this genome
Cysteine biosynthesis, serine => cysteine (M00021)
Assimilatory sulfate reduction, sulfate => H2S (M00176)
